De Novo Triacylglycerol Biosynthesis TG(8:0/i-22:0/19:0) (PW164068)

Organism: Bos taurus
Category: Metabolic
Propagated by homology from PW038718

Reactions among these elements:
1. Dihydroxyacetone phosphate + NADH => Glycerol 3-phosphate + NAD; catalysed by Glycerol-3-phosphate dehydrogenase [NAD(+)], cytoplasmic (GPD1)
2. Octanoyl-CoA + Glycerol 3-phosphate => Coenzyme A + LysoPA(8:0/0:0); catalysed by Glycerol-3-phosphate acyltransferase (GNPAT)
3. LysoPA(8:0/0:0) + Isodocosanoyl-CoA => Coenzyme A + PA(8:0/i-22:0); catalysed by 1-Acyl-sn-glycerol-3-phosphate acyltransferase (AGPAT1)
4. PA(8:0/i-22:0) + Water => DG(8:0/i-22:0/0:0) + Phosphate; catalysed by Phosphatidate phosphatase
5. DG(8:0/i-22:0/0:0) + Nonadecanoyl-CoA => TG(8:0/i-22:0/19:0) + Coenzyme A; catalysed by Diacylglycerol O-acyltransferase

Proteins:
Glycerol-3-phosphate dehydrogenase [NAD(+)], cytoplasmic (GPD1, Q5EA88)

Metabolites:
Coenzyme A; DG(8:0/i-22:0/0:0); Dihydroxyacetone phosphate; Glycerol 3-phosphate; Hydrogen Ion; Isodocosanoyl-CoA; LysoPA(8:0/0:0); NAD; NADH; Nonadecanoyl-CoA; Octanoyl-CoA; PA(8:0/i-22:0); Phosphate; TG(8:0/i-22:0/19:0); Water

Description:
A triglyceride (TG, triacylglycerol, TAG, or triacylglyceride) is an ester derived from glycerol and three fatty acids. Triglycerides are the main constituents of body fat in humans and other animals, as well as vegetable fat. They are also present in the blood to enable the bidirectional transference of adipose fat and blood glucose from the liver, and are a major component of human skin oils. (Wikipedia) De novo biosynthesis of triglycerides is also known as the phosphatidic acid pathway, and it is mainly associated with the liver and adipose tissue. All membrane-localized enzymes are coloured dark green in the image. First, dihydroxyacetone phosphate (or glycerone phosphate) from glycolysis is used by the cytosolic enzyme glycerol-3-phosphate dehydrogenase [NAD(+)] to synthesize sn-glycerol 3-phosphate. Second, the mitochondrial outer membrane enzyme glycerol-3-phosphate acyltransferase esterifies an acyl-group to the sn-1 position of sn-glycerol 3-phosphate to form 1-acyl-sn-glycerol 3-phosphate (lysophosphatidic acid or LPA). The next three steps are localized to the endoplasmic reticulum membrane. The enzyme 1-acyl-sn-glycerol-3-phosphate acyltransferase converts LPA into phosphatidic acid (1,2-diacyl-sn-glycerol 3-phosphate) by esterifying an acyl-group to the sn-2 position of the glycerol backbone. Next, magnesium-dependent phosphatidate phosphatase catalyzes the conversion of phosphatidic acid into diacylglycerol. Last, the enzyme diacylglycerol O-acyltransferase synthesizes triacylglycerol from diacylglycerol and a fatty acyl-CoA.